Cardiolipin Biosynthesis CL(18:0/20:5(5Z,8Z,11Z,14Z,17Z)/16:0/20:5(5Z,8Z,11Z,14Z,17Z)) (SMP0251412)

Organism: Homo sapiens
Category: Metabolite Pathway / Metabolic

Summary:
Cardiolipin (CL) is an important component of the inner mitochondrial membrane where it constitutes about 20% of the total lipid composition. It is essential for the optimal function of numerous enzymes that are involved in mitochondrial energy metabolism (Wikipedia). Cardiolipin biosynthesis occurs mainly in the mitochondria, but there also exists an alternative synthesis route for CDP-diacylglycerol that takes place in the endoplasmic reticulum. This second route may supplement this pathway. All membrane-localized enzymes are coloured dark green in the image. First, dihydroxyacetone phosphate (or glycerone phosphate) from glycolysis is used by the cytosolic enzyme glycerol-3-phosphate dehydrogenase [NAD(+)] to synthesize sn-glycerol 3-phosphate. Second, the mitochondrial outer membrane enzyme glycerol-3-phosphate acyltransferase esterifies an acyl-group to the sn-1 position of sn-glycerol 3-phosphate to form 1-acyl-sn-glycerol 3-phosphate (lysophosphatidic acid or LPA). Third, the enzyme 1-acyl-sn-glycerol-3-phosphate acyltransferase converts LPA into phosphatidic acid (PA or 1,2-diacyl-sn-glycerol 3-phosphate) by esterifying an acyl-group to the sn-2 position of the glycerol backbone. PA is then transferred to the inner mitochondrial membrane to continue cardiolipin synthesis. Fourth, magnesium-dependent phosphatidate cytidylyltransferase catalyzes the conversion of PA into CDP-diacylglycerol. Fifth, CDP-diacylglycerol--glycerol-3-phosphate 3-phosphatidyltransferase synthesizes phosphatidylglycerophosphate (PGP). Sixth, phosphatidylglycerophosphatase and protein-tyrosine phosphatase dephosphorylates PGP to form phosphatidylglycerol (PG). Last, cardiolipin synthase catalyzes the synthesis of cardiolipin by transferring a phosphatidyl group from a second CDP-diacylglycerol to PG. It requires a divalent metal cation cofactor.

Proteins:
Glycerol-3-phosphate dehydrogenase [NAD(+)], cytoplasmic (GPD1, P21695); 1-Acyl-sn-glycerol-3-phosphate acyltransferase epsilon (AGPAT5, Q9NUQ2); Phosphatidate cytidylyltransferase 2 (CDS2, O95674); CDP-diacylglycerol--glycerol-3-phosphate 3-phosphatidyltransferase, mitochondrial (PGS1, Q32NB8); Phosphatidylglycerophosphatase and protein-tyrosine phosphatase 1 (PTPMT1, Q8WUK0); Cardiolipin synthase (CRLS1, Q9UJA2); Glycerol-3-phosphate acyltransferase

Genes in the diagram:
GPAM

Metabolites:
CDP-DG(16:0/20:5(5Z,8Z,11Z,14Z,17Z)); CDP-DG(18:0/20:5(5Z,8Z,11Z,14Z,17Z)); Coenzyme A; Cytidine monophosphate; Cytidine triphosphate; Dihydroxyacetone phosphate; Eicosapentaenoyl-CoA; Glycerol 3-phosphate; Heptadecanoyl-CoA; Hydrogen Ion; LysoPA(18:0/0:0); NAD; NADH; PA(18:0/20:5(5Z,8Z,11Z,14Z,17Z)); PG(16:0/16:0); PGP(18:0/20:5(5Z,8Z,11Z,14Z,17Z)); Phosphate; Pyrophosphate; Water

Reactions among these elements:
1. Dihydroxyacetone phosphate + NADH => Glycerol 3-phosphate + NAD; enzyme: Glycerol-3-phosphate dehydrogenase [NAD(+)], cytoplasmic (GPD1)
2. CDP-DG(18:0/20:5(5Z,8Z,11Z,14Z,17Z)) + Glycerol 3-phosphate => PGP(18:0/20:5(5Z,8Z,11Z,14Z,17Z)) + Cytidine monophosphate; enzyme: CDP-diacylglycerol--glycerol-3-phosphate 3-phosphatidyltransferase, mitochondrial
3. LysoPA(18:0/0:0) + Eicosapentaenoyl-CoA => Coenzyme A + PA(18:0/20:5(5Z,8Z,11Z,14Z,17Z)); enzyme: 1-Acyl-sn-glycerol-3-phosphate acyltransferase epsilon

References:
PMID 16678169, PMID 21173190, PMID 22409430, PMID 16460752, PMID 24549054, PMID 7772607, PMID 14702039, PMID 17974005